One subsystem of A498_Zielinski_2017_core (PhysiCelldFBA/dfba_sbml_models), a genome-scale metabolic model of Homo sapiens: 3 reactions and 5 genes.
The model file names no subsystems; reactions are grouped by the subsystem or pathway that their identifiers have in BiGG, VMH, KEGG or MetaCyc, so a group may be only a fragment of its pathway.

1. glycogenin self-glucosylation
   Tyr-194 of apo-glycogenin protein (primer for glycogen synthesis) + 8 UDPglucose -> primed glycogenin (glycogenin-8[1,4-Glc]) + 8 H+ + 8 UDP  (cytosol)
   Genes: (GYG1 and GYS2) or (GYG2 and GYS1) or (GYG1 and GYS1) or (GYG2 and GYS2)

2. glycogen synthase (ggn -> glygn1)
   primed glycogenin (glycogenin-8[1,4-Glc]) + 3 UDPglucose -> glycogen, structure 1 (glycogenin-11[1,4-Glc]) + 3 H+ + 3 UDP  (cytosol)
   Genes: (GYG1 and GYS2) or (GYG2 and GYS2) or (GYG1 and GYS1) or (GYG2 and GYS1)

3. 1,4-alpha-glucan branching enzyme (glygn1 -> glygn2)
   glycogen, structure 1 (glycogenin-11[1,4-Glc]) -> glycogen, structure 2 (glycogenin-1,6-{7[1,4-Glc], 4[1,4-Glc]})  (cytosol)
   Genes: GBE1

Genes: GYG1, GYS2, GYG2, GYS1, GBE1

Subsystem: Starch and sucrose metabolism